# Phosphatidylethanolamine Biosynthesis PE(22:4(7Z,10Z,13Z,16Z)/20:5(5Z,8Z,11Z,14Z,17Z)) (SMP0015741, PW016613)

Organism: Homo sapiens
Category: Metabolic

## Description
Phosphatidylethanolamines (PE) are a class of phospholipids that incorporate a phosphoric acid headgroup into a diacylglycerol backbone. They are the second most abundant phospholipid in eukaryotic cell membranes, and contrary to phosphatidylcholine, it is concentrated with phosphatidylserine in the cell membrane's inner leaflet. In Homo sapiens, there exist two phosphatidylethanolamine biosynthesis pathways. In the visualization, all enzymes that are dark green in colour are membrane-localized. The first pathway synthesizes phosphatidylethanolamine from ethanolamine via the Kennedy pathway. First, the cytosol-localized enzyme choline/ethanolamine kinase catalyzes the conversion of choline into phosphocholine. Second, choline-phosphate cytidylyltransferase, localized to the endoplasmic reticulum membrane, catalyzes the conversion of phosphocholine to CDP-choline. Last, choline/ethanolaminephosphotransferase catalyzes phosphatidylcholine biosynthesis from CDP-choline. It requires either magnesium or manganese ions as cofactors. Phosphatidylethanolamine is also synthesized from phosphatidylserine at the mitochondrial inner membrane by phosphatidylserine decarboxylase. Phosphatidylserine, itself, is synthesized using a base-exchange reaction with phosphatidylcholine. This reaction is catalyzed by phosphatidylserine synthase which is located in the endoplasmic reticulum membrane.

## Reactions and transport
1. L-Serine + PC(22:4(7Z,10Z,13Z,16Z)/20:5(5Z,8Z,11Z,14Z,17Z)) => Choline + PS(22:4(7Z,10Z,13Z,16Z)/20:5(5Z,8Z,11Z,14Z,17Z)); catalysed by Phosphatidylserine synthase 1 (PTDSS1); EC 2.7.8.-
2. PS(22:4(7Z,10Z,13Z,16Z)/20:5(5Z,8Z,11Z,14Z,17Z)) => Carbon dioxide + PE(22:4(7Z,10Z,13Z,16Z)/20:5(5Z,8Z,11Z,14Z,17Z)); catalysed by Phosphatidylserine decarboxylase proenzyme (PISD)
3. Ethanolamine + Adenosine triphosphate => Adenosine diphosphate + Hydrogen Ion + O-Phosphoethanolamine; catalysed by Choline kinase alpha (CHKA); EC 2.7.1.82
4. Cytidine triphosphate + O-Phosphoethanolamine => CDP-Ethanolamine + Pyrophosphate; catalysed by Ethanolamine-phosphate cytidylyltransferase (PCYT2); EC 2.7.7.14
5. CDP-Ethanolamine + DG(22:4(7Z,10Z,13Z,16Z)/20:5(5Z,8Z,11Z,14Z,17Z)/0:0) => Cytidine monophosphate + PE(22:4(7Z,10Z,13Z,16Z)/20:5(5Z,8Z,11Z,14Z,17Z)); catalysed by Choline/ethanolaminephosphotransferase 1 (CEPT1)

## Linked pathways
Phosphatidylcholine Biosynthesis via PC(22:4(7Z,10Z,13Z,16Z)/20:5(5Z,8Z,11Z,14Z,17Z))

## Proteins
Phosphatidylserine synthase 1 (PTDSS1, P48651); Phosphatidylserine decarboxylase proenzyme (PISD, Q9UG56); Ethanolamine-phosphate cytidylyltransferase (PCYT2, Q99447); Choline/ethanolaminephosphotransferase 1 (CEPT1, Q9Y6K0); Choline kinase alpha (CHKA, P35790)

## Metabolites
Adenosine diphosphate; Adenosine triphosphate; CDP-Ethanolamine; Carbon dioxide; Choline; Cytidine monophosphate; Cytidine triphosphate; DG(22:4(7Z,10Z,13Z,16Z)/20:5(5Z,8Z,11Z,14Z,17Z)/0:0); Ethanolamine; Hydrogen Ion; L-Serine; O-Phosphoethanolamine; PC(22:4(7Z,10Z,13Z,16Z)/20:5(5Z,8Z,11Z,14Z,17Z)); PE(22:4(7Z,10Z,13Z,16Z)/20:5(5Z,8Z,11Z,14Z,17Z)); PS(22:4(7Z,10Z,13Z,16Z)/20:5(5Z,8Z,11Z,14Z,17Z)); Pyrophosphate

## References
PMID 22791820, PMID 10893425, PMID 19915674, PMID 1618328, PMID 16554811, PMID 15489334, PMID 9083101, PMID 14702039